Glycerolipid metabolism in Neisseria elongata
Subsystem of 495.31 (emmamglass/PATHGENN), a genome-scale metabolic model of Neisseria elongata. It holds 4 reactions and 7 genes.
The model file names no subsystems; reactions are grouped by the subsystem or pathway that their identifiers have in BiGG, VMH, KEGG or MetaCyc, so a group may be only a fragment of its pathway.
Identifiers like spc:Sputcn32_1320 are KEGG genes, often of other species, which seem to stand in for this genome's matching genes.

reaction | equation | compartment | EC | gene rule | PMID
rxn06139_c: ATP:1,2-diacylglycerol 3-phosphotransferase | 1,2-Diacyl-sn-glycerol + ATP <=> 1,2-diacyl-sn-glycerol 3-phosphate + ADP + H+ | cytosol | 2.7.1.107 | spc:Sputcn32_1320 or nel:NELON_09670 | -
rxn06219_c: UDPglucose:1,2-diacylglycerol 3-D-glucosyltransferase | UDP-glucose + 1,2-Diacyl-sn-glycerol <=> Glcbeta1->3acyl2Gro + UDP | cytosol | 2.4.1.157, 2.4.1.336 | moy:CVS54_00194 | -
rxn32139_c: D-Glyceraldehyde:Nad+ Oxidoreductase | D-Glyceraldehyde + H2O + NAD => Glycerate + NADH + 2 H+ | cytosol | 1.2.1.3 | nmj:NM96_00780 or nel:NELON_09695 or sld:T261_0279 | -
rxn15667_c: Monoacylglycerol Acylhydrolase | Glyceride + H2O <=> Carboxylic acid + H+ + Glycerol | cytosol | 3.1.1.23, 3.1.1.79 | lis:LIL_12806 | -